Flavonoid, isoflavonoid, and polyphenol metabolism in Salmonella enterica subsp enterica serovar Enteritidis str 640631
Subsystem of AGORA2 Salmonella enterica subsp enterica serovar Enteritidis str 640631, a genome-scale metabolic model of Salmonella enterica subsp enterica serovar Enteritidis str 640631, version 2.01. It holds 22 reactions and 21 genes.

1. S-Adenosyl-L-methionine:zymosterol C-methyltransferase
   S-Adenosyl-L-methionine + zymosterol ⇌ S-Adenosyl-L-homocysteine + Fecosterol + H+  (cytosol)
   Genes: WP_000816247.1 or SEEE0631_RS44195

2. S-Adenosyl-L-methionine: Cycloartenol Methyltransferase
   S-Adenosyl-L-methionine + Cycloartenol ⇌ 24-Methylenecycloartanol + S-Adenosyl-L-homocysteine + H+  (cytosol)
   Genes: SEEE0631_RS44195 or WP_000816247.1

3. S-Adenosyl-L-methionine:cytochrome-c-L-lysine N6-methyltransferase
   Protein N6,N6-dimethyl-L-lysine + S-Adenosyl-L-methionine ⇌ Protein N6,N6,N6-trimethyl-L-lysine + S-Adenosyl-L-homocysteine  (cytosol)
   Genes: SEEE0631_RS32370

4. S-Adenosyl-L-methionine:calmodulin-L-lysine N6-methyltransferase
   S-Adenosyl-L-methionine + Calmodulin L-lysine ⇌ S-Adenosyl-L-homocysteine + Calmodulin N6-methyl-L-lysine + H+  (cytosol)
   Genes: SEEE0631_RS32370

5. S-adenosyl-L-methionine:16-methoxy-2,3-dihydro-3-hydroxytabersonine N-methyltransferase
   16-Methoxy-2,3-dihydro-3-hydroxytabersonine + S-Adenosyl-L-methionine ⇌ S-Adenosyl-L-homocysteine + Deacetoxyvindoline + H+  (cytosol)
   Genes: WP_000805487.1 or SEEE0631_RS27105

6. S-Adenosyl-L-methionine:5,7,4-trihydroxyflavone 4-O-methyltransferase
   S-Adenosyl-L-methionine + Apigenin ⇌ Acacetin + S-Adenosyl-L-homocysteine + H+  (cytosol)
   Genes: SEEE0631_RS28970 or WP_000098879.1

7. hydroxycinnamoyl-CoA:anthocyanidin 3,5-diglucoside 5-O-glucoside-6-O-hydroxycinnamoyltransferase
   Caffeoyl-CoA + Pelargonidin 3,5-di-beta-D-glucoside ⇌ CoA + H+ + Pelargonidin 3-glucoside 5-caffeoylglucoside  (cytosol)
   Genes: SEEE0631_RS26265

8. hydroxycinnamoyl-CoA:anthocyanidin 3,5-diglucoside 5-O-glucoside-6-O-hydroxycinnamoyltransferase
   Caffeoyl-CoA + Delphinidin 3,5-diglucoside ⇌ CoA + Delphinidin 3-glucoside 5-caffoyl-glucoside + H+  (cytosol)
   Genes: SEEE0631_RS26265

9. hydroxycinnamoyl-CoA:anthocyanidin 3,5-diglucoside 5-O-glucoside-6-O-hydroxycinnamoyltransferase
   4-coumaroyl-CoA(4-) + Pelargonidin 3,5-di-beta-D-glucoside ⇌ Pelargonidin 3-O-beta-D-glucoside 5-O-(6-coumaroyl-beta-D-glucoside) + CoA  (cytosol)
   Genes: SEEE0631_RS26265

10. hydroxycinnamoyl-CoA:anthocyanidin 3,5-diglucoside 5-O-glucoside-6-O-hydroxycinnamoyltransferase
   4-coumaroyl-CoA(4-) + Delphinidin 3,5-diglucoside ⇌ Delphinidin 3-O-beta-D-glucoside 5-O-(6-coumaroyl-beta-D-glucoside) + CoA  (cytosol)
   Genes: SEEE0631_RS26265

11. hydroxycinnamoyl-CoA:anthocyanidin 3,5-diglucoside 5-O-glucoside-6-O-hydroxycinnamoyltransferase
   Caffeoyl-CoA + Cyanin ⇌ Cyanidin 3-glucoside 5-caffeoylglucoside + CoA + H+  (cytosol)
   Genes: SEEE0631_RS26265

12. hydroxycinnamoyl-CoA:anthocyanidin 3,5-diglucoside 5-O-glucoside-6-O-hydroxycinnamoyltransferase
   4-coumaroyl-CoA(4-) + Cyanin ⇌ Cyanidin 3-O-beta-D-glucoside 5-O-(6-coumaroyl-beta-D-glucoside) + CoA  (cytosol)
   Genes: SEEE0631_RS26265

13. Kievitone-hydrate hydro-lyase
   Kievitone hydrate ⇌ H2O + Kievitone  (cytosol)
   Genes: SEEE0631_RS36045

14. 4-Methylumbelliferyl-acetate acylhydrolase
   4-Methylumbelliferyl acetate + H2O ⇌ Acetate + H+ + Hymecromone  (cytosol)
   Genes: SEEE0631_RS40510 or WP_000801777.1

15. Malonyl-CoA:anthranilate N-malonyltransferase
   anthranilate + Malonyl-CoA ⇌ CoA + N-Malonylanthranilate  (cytosol)
   Genes: WP_001186670.1 or SEEE0631_RS27265

16. (R)-mandelate:NAD+ 2-oxidoreductase
   NAD+ + (R)-Mandelate ⇌ Benzoylformate + H+ + NADH  (cytosol)
   Genes: SEEE0631_RS38180 or WP_000799940.1 or WP_001289141.1

17. RCH2NH2:oxygen oxidoreductase(deaminating)(flavin-containing)
   H2O + H+ + O2 + RCH2NH2 → Aldehyde + Hydrogen peroxide + Ammonium  (cytosol)
   Genes: WP_001094307.1

18. quercetin:oxygen 2,3-oxidoreductase (decyclizing)
   O2 + Quercetin ⇌ 2-Protocatechoylphloroglucinolcarboxylate + carbon monoxide  (cytosol)
   Genes: WP_000809969.1 or WP_000639789.1

19. (R)-(+)-Citronellal:NAD+ Oxidoreductase
   H2O + NAD+ + (R)-(+)-Citronellal ⇌ Citronellate + 2 H+ + NADH  (cytosol)
   Genes: WP_001289141.1 or SEEE0631_RS38180 or WP_000799940.1

20. (S)-(-)-Citronellal:NAD+ Oxidoreductase
   H2O + NAD+ + (S)-3,7-Dimethyloct-6-enal ⇌ Citronellate + 2 H+ + NADH  (cytosol)
   Genes: WP_000799940.1 or SEEE0631_RS38180 or WP_001289141.1

21. violaxanthin-neoxanthin isomerase (epoxide-opening)
   Violaxanthin ⇌ Neoxanthin  (cytosol)
   Genes: SEEE0631_RS24940 or SEEE0631_RS33110

22. violaxanthin-neoxanthin isomerase (epoxide-opening)
   9-cis-Neoxanthin ⇌ 9-cis-Violaxanthin  (cytosol)
   Genes: SEEE0631_RS33110 or SEEE0631_RS24940

Genes: WP_000816247.1, SEEE0631_RS44195, SEEE0631_RS32370, SEEE0631_RS26265, SEEE0631_RS36045, SEEE0631_RS40510, WP_000801777.1, WP_001186670.1, SEEE0631_RS27265, WP_000805487.1, SEEE0631_RS27105, SEEE0631_RS38180, WP_000799940.1, WP_001289141.1, WP_001094307.1, WP_000809969.1, WP_000639789.1, SEEE0631_RS28970, WP_000098879.1, SEEE0631_RS24940, SEEE0631_RS33110